One subsystem of Path2Models BMID000000140303, a genome-scale metabolic model of Coxiella burnetii (strain RSA 493 / Nine Mile phase I): 1 reaction and 1 gene.
The model assigns no subsystems; reactions are grouped by the KEGG pathway of their KEGG reaction, so a group may be only a fragment of its pathway. Arrows are two-way because the pipeline did not curate directions.

- arachidonate + 1-acylglycerophosphocholine <-> a 1,2-diacyl-sn-glycero-3-phosphocholine + H2O in the intracellular. Phosphatidylcholine 2-acylhydrolase (EC 3.1.1.4), encoded by CBU_0489. KEGG R01317.

Subsystem: Arachidonic acid metabolism